One subsystem of KBase model GCF_000092925.1, a genome-scale metabolic model of Ancylobacter novellus DSM 506: 19 reactions and 26 genes.
The model file names no subsystems; reactions are grouped by the subsystem or pathway that their identifiers have in BiGG, VMH, KEGG or MetaCyc, so a group may be only a fragment of its pathway.

1. beta-D-Glucose:NAD+ 1-oxoreductase, EC 1.1.1.118, 1.1.1.47
   NAD + beta-D-Glucose <=> NADH + H+ + Gluconolactone  (cytosol)
   Genes: SNOV_RS21475
   KEGG R01520

2. beta-D-Glucose:NADP+ 1-oxoreductase, EC 1.1.1.119, 1.1.1.47
   NADP + beta-D-Glucose <=> NADPH + H+ + Gluconolactone  (cytosol)
   Genes: SNOV_RS21475
   KEGG R01521

3. D-Glucono-1,5-lactone lactonohydrolase, EC 3.1.1.17
   H2O + Gluconolactone => H+ + GLCN  (cytosol)
   Genes: SNOV_RS09545 and SNOV_RS18235 and SNOV_RS16155
   KEGG R01519

4. D-gluconate hydro-lyase (2-dehydro-3-deoxy-D-gluconate-forming), EC 4.2.1.140, 4.2.1.39
   GLCN => H2O + 2-keto-3-deoxygluconate  (cytosol)
   Genes: SNOV_RS09510 and SNOV_RS20360
   KEGG R01538

5. ATP:2-dehydro-3-deoxy-D-gluconate 6-phosphotransferase, EC 2.7.1.178, 2.7.1.45
   ATP + 2-keto-3-deoxygluconate <=> ADP + H+ + 2-Keto-3-deoxy-6-phosphogluconate  (cytosol)
   Genes: SNOV_RS14730
   KEGG R01541

6. 2-dehydro-3-deoxy-D-gluconate-6-phosphate D-glyceraldehyde-3-phosphate-lyase, EC 4.1.2.-, 4.1.2.14
   2-Keto-3-deoxy-6-phosphogluconate <=> Pyruvate + Glyceraldehyde3-phosphate  (cytosol)
   Genes: SNOV_RS14875
   KEGG R05605

7. sedoheptulose-7-phosphate:D-glyceraldehyde-3-phosphate glyceronetransferase, EC 2.2.1.2
   Glyceraldehyde3-phosphate + Sedoheptulose7-phosphate <=> D-fructose-6-phosphate + D-Erythrose4-phosphate  (cytosol)
   Genes: SNOV_RS19850
   KEGG R08575

8. Sedoheptulose-7-phosphate:D-glyceraldehyde-3-phosphate glycolaldehyde transferase, EC 2.2.1.1
   Glyceraldehyde3-phosphate + Sedoheptulose7-phosphate <=> ribose-5-phosphate + D-Xylulose5-phosphate  (cytosol)
   Genes: SNOV_RS02160 and SNOV_RS15220
   KEGG R01641

9. D-ribose-5-phosphate aldose-ketose-isomerase, EC 5.3.1.6
   ribose-5-phosphate <=> D-Ribulose5-phosphate  (cytosol)
   Genes: SNOV_RS04505 or SNOV_RS08710
   KEGG R01056

10. D-Ribulose-5-phosphate 3-epimerase, EC 5.1.3.1
   D-Ribulose5-phosphate <=> D-Xylulose5-phosphate  (cytosol)
   Genes: SNOV_RS02185 and SNOV_RS10685
   KEGG R01529

11. D-Xylulose 5-phosphate D-glyceraldehyde-3-phosphate-lyase (adding phosphate; acetyl-phosphate-forming), EC 4.1.2.22, 4.1.2.9
   Phosphate + D-Xylulose5-phosphate => H2O + Glyceraldehyde3-phosphate + Acetylphosphate  (cytosol)
   Genes: SNOV_RS15810
   KEGG R01621

12. ATP:D-ribose 5-phosphotransferase, EC 2.7.1.15
   ATP + D-Ribose <=> ADP + H+ + ribose-5-phosphate  (cytosol)
   Genes: SNOV_RS08705
   KEGG R01051

13. ATP:D-ribose-5-phosphate diphosphotransferase, EC 2.7.6.1
   ATP + ribose-5-phosphate <=> AMP + H+ + PRPP  (cytosol)
   Genes: SNOV_RS05940 and SNOV_RS05965 and SNOV_RS12320
   KEGG R01049

14. ATP:D-Gluconate 6-phosphotransferase, EC 2.7.1.12
   ATP + GLCN <=> ADP + H+ + 6-Phospho-D-gluconate  (cytosol)
   Genes: SNOV_RS09540
   KEGG R01737

15. 6-Phospho-D-gluconate hydro-lyase(2-dehydro-3-deoxy-6-phospho-D-gluconate-forming), EC 4.2.1.12
   6-Phospho-D-gluconate => H2O + 2-Keto-3-deoxy-6-phosphogluconate  (cytosol)
   Genes: SNOV_RS16885
   KEGG R02036

16. 6-Phospho-D-gluconate:NADP+ 2-oxidoreductase (decarboxylating), EC 1.1.1.351, 1.1.1.44
   NADP + 6-Phospho-D-gluconate => NADPH + CO2 + D-Ribulose5-phosphate  (cytosol)
   Genes: SNOV_RS19185
   KEGG R01528

17. Deoxyribokinase, EC 2.7.1.15
   ADP + H+ + deoxyribose-5-phosphate <=> ATP + Thyminose  (cytosol)
   Genes: SNOV_RS08705
   KEGG R02750

18. beta-D-Glucose-6-phosphate:NADP+ 1-oxoreductase, EC 1.1.1.49
   NADP + beta-D-Glucose 6-phosphate <=> NADPH + H+ + 6-phospho-D-glucono-1-5-lactone  (cytosol)
   Genes: SNOV_RS19180 and SNOV_RS16875
   KEGG R02736

19. 6-Phospho-D-glucono-1,5-lactone lactonohydrolase, EC 3.1.1.31
   H2O + 6-phospho-D-glucono-1-5-lactone => H+ + 6-Phospho-D-gluconate  (cytosol)
   Genes: SNOV_RS16880
   KEGG R02035

Genes: SNOV_RS09510, SNOV_RS20360, SNOV_RS21475, SNOV_RS14875, SNOV_RS04505, SNOV_RS08710, SNOV_RS08705, SNOV_RS16885, SNOV_RS14730, SNOV_RS02185, SNOV_RS10685, SNOV_RS16880, SNOV_RS19850, SNOV_RS05940, SNOV_RS05965, SNOV_RS12320, SNOV_RS19185, SNOV_RS15810, SNOV_RS02160, SNOV_RS15220, SNOV_RS09540, SNOV_RS19180, SNOV_RS16875, SNOV_RS09545, SNOV_RS18235, SNOV_RS16155

Subsystem: Pentose phosphate pathway